CoA synthesis in Bacillus nov ERR2221302
Subsystem of AGORA2 Bacillus nov ERR2221302, a genome-scale metabolic model of Bacillus nov ERR2221302, version 2.01. It holds 10 reactions and 13 genes.

- apoprotein + CoA => acyl carrier protein + H+ + adenosine 3,5-bismonophosphate(4-) in the cytosol. acyl-carrier protein synthase (EC 2.7.8.7), encoded by ERR2221302.contigs.RAST.CDS.186.
- 3-methyl-2-oxobutanoate + H2O + 5,10-Methylenetetrahydrofolate => 2-Dehydropantoate + 5,6,7,8-Tetrahydrofolate in the cytosol. 3-methyl-2-oxobutanoate hydroxymethyltransferase (EC 2.1.2.11), encoded by ERR2221302.contigs.RAST.CDS.3221.
- 2-Dehydropantoate + H+ + NADPH <=> NADP+ + (R)-Pantoate in the cytosol. 2 dehydropantoate 2 reductase (EC 1.1.1.169), encoded by (ERR2221302.contigs.RAST.CDS.5685 or ERR2221302.contigs.RAST.CDS.5002) or (ERR2221302.contigs.RAST.CDS.5487 or ERR2221302.contigs.RAST.CDS.5665).
- beta-alanine + ATP + (R)-Pantoate => AMP + H+ + (R)-Pantothenate + Diphosphate in the cytosol. pantothenate synthase (EC 6.3.2.1), encoded by ERR2221302.contigs.RAST.CDS.3220.
- ATP + (R)-Pantothenate => D-4-Phosphopantothenate + ADP + H+ in the cytosol. Pantothenate Kinase (EC 2.7.1.33), encoded by ERR2221302.contigs.RAST.CDS.1785 or ERR2221302.contigs.RAST.CDS.2908.
- D-4-Phosphopantothenate + ATP + L-cysteine => N-((R)-4-Phosphopantothenoyl)-L-cysteine + AMP + H+ + Diphosphate in the cytosol. Phosphopantothenate-Cysteine Ligase (EC 6.3.2.-, 6.3.2.5), encoded by ERR2221302.contigs.RAST.CDS.5537 or ERR2221302.contigs.RAST.CDS.2933.
- N-((R)-4-Phosphopantothenoyl)-L-cysteine + H+ => CO2 + Pantetheine 4-phosphate in the cytosol. Phosphopantothenoylcysteine Decarboxylase (EC 4.1.1.36), encoded by (ERR2221302.contigs.RAST.CDS.5537 or ERR2221302.contigs.RAST.CDS.2933) and ERR2221302.contigs.RAST.CDS.5537.
- ATP + H+ + Pantetheine 4-phosphate => Dephospho-CoA + Diphosphate in the cytosol. Phosphopantetheine Adenylyltransferase (Ec 2.7.7.3), encoded by ERR2221302.contigs.RAST.CDS.5478.
- ATP + Dephospho-CoA => ADP + CoA + H+ in the cytosol. Dephospho Coenzyme A Kinase (EC 2.7.1.24), encoded by ERR2221302.contigs.RAST.CDS.2457.
- D-4-Phosphopantothenate + CTP + L-cysteine => N-((R)-4-Phosphopantothenoyl)-L-cysteine + CMP + H+ + Diphosphate in the cytosol. (R)-4-Phosphopantothenate:L-Cysteine Ligase Ec:6.3.2.5, encoded by ERR2221302.contigs.RAST.CDS.2933 or ERR2221302.contigs.RAST.CDS.5537.